L-serine biosynthesis I in an organism or community that the file does not name
Subsystem of filtered-Reactions.tbl (DriesClose/Validation-PaRMMoSaHN), a genome-scale metabolic model of an organism or community that the file does not name. It holds 4 reactions and 2 genes.

reaction | equation | compartment | EC | gene rule | PMID
O-phospho-L-serine phosphohydrolase | H2O + phosphoserine → Phosphate + L-Serine | cytosol | 3.1.3.3 | KDHFCO_03015 | -
D-O-Phosphoserine phosphohydrolase | H2O + D-O-Phosphoserine → Phosphate + D-Serine | cytosol | 3.1.3.3 | KDHFCO_03015 | -
3-Phosphoserine:2-oxoglutarate aminotransferase | 2-Oxoglutarate + phosphoserine ⇌ L-Glutamate + 3-Phosphonooxypyruvate | cytosol | 2.6.1.52 | KDHFCO_03005 | -
O-Phospho-4-hydroxy-L-threonine:2-oxoglutarate aminotransferase | 2-Oxoglutarate + 4-(Phosphonooxy)-threonine ⇌ L-Glutamate + 2-Oxo-3-hydroxy-4-phosphobutanoate | cytosol | 2.6.1.52 | KDHFCO_03005 | -

Genes: KDHFCO_03015, KDHFCO_03005